Arginine and proline metabolism in Corynebacterium tuscaniense DNF00037
Subsystem of 1401064.3 (emmamglass/ProbioticsAndWomensHealth), a genome-scale metabolic model of Corynebacterium tuscaniense DNF00037. It holds 19 reactions and 22 genes.
The model file names no subsystems; reactions are grouped by the subsystem or pathway that their identifiers have in BiGG, VMH, KEGG or MetaCyc, so a group may be only a fragment of its pathway.
The model names genes by KEGG entries, such as chn:A605_06860. These are probably homologs, not this organism's own genes.

reaction | equation | compartment | EC | gene rule | PMID
rxn30089_c: 2-N-acetyl-L-ornithine:2-oxoglutarate 5-aminotransferase | N-Acetylornithine + 2-Oxoglutarate ⇌ 2-Acetamido-5-oxopentanoate + L-Glutamate | cytosol | 2.6.1.11 | chn:A605_06860 | -
rxn38123_c: ATP-L-glutamate 5-phosphotransferase | ATP + L-Glutamate ⇌ ADP + L-Glutamyl 5-phosphate | cytosol | 2.7.2.11 | cgv:CGLAU_09680 | -
rxn34567_c: Glutamate-5-Semialdehyde Dehydrogenase, Glyoxysome | L-Glutamyl 5-phosphate + NADPH + H+ → L-Glutamate5-semialdehyde + NADP + Phosphate | cytosol | 1.2.1.41 | cted:CTEST_09870 | -
rxn33610_c: Amino-Acid N-Acetyltransferase | Acetyl-CoA + L-Glutamate → CoA + H+ + N-Acetyl-L-glutamate | cytosol | 2.3.1.1 | cmq:B840_11095 or chm:B842_06215 or nao:Y958_10905 | -
rxn30332_c: ACETYLGLUTKIN-RXN | N-Acetyl-L-glutamate + ATP ⇌ ADP + n-acetylglutamyl-phosphate | cytosol | 2.7.2.8 | cuv:CUREI_05745 | -
rxn30339_c: N-Acetyl-G-Glutamyl-Phosphate Reductase, Irreversible, Mitochondrial | n-acetylglutamyl-phosphate + NADPH + H+ ⇌ NADP + Phosphate + 2-Acetamido-5-oxopentanoate | cytosol | 1.2.1.38 | cii:CIMIT_05930 | -
rxn38121_c: 2-N-acetyl-L-ornithine:L-glutamate N-acetyltransferase | L-Glutamate + N-Acetylornithine ⇌ Ornithine + N-Acetyl-L-glutamate | cytosol | 2.3.1.35 | chm:B842_06215 | -
rxn28051_c: Carbamoyl-phosphate:L-ornithine carbamoyltransferase | Ornithine + Carbamoylphosphate → Citrulline + Phosphate + H+ | cytosol | 2.1.3.3 | cgv:CGLAU_06045 | -
rxn00471_c: L-Ornithine Ammonia-Lyase (Cyclizing; L-Proline-Forming) | Ornithine → L-Proline + NH3 | cytosol | 4.3.1.12 | car:cauri_1343 | -
rxn38909_c: 1-pyrroline-5-carboxylate reductase | L-Proline + NADP ⇌ 1-Pyrroline-5-carboxylate + NADPH + 2 H+ | cytosol | 1.5.1.2 | acij:JS278_00711 or cii:CIMIT_01315 | -
rxn38910_c: 1-pyrroline-5-carboxylate reductase | NAD + L-Proline ⇌ NADH + 2 H+ + 1-Pyrroline-5-carboxylate | cytosol | 1.5.1.2 | acij:JS278_00711 or cii:CIMIT_01315 | -
rxn00933_c: Proline Racemase | L-Proline → D-Proline | cytosol | 5.1.1.4 | hdi:HDIA_0807 | -
rxn30397_c: HPROa | trans-4-Hydroxy-L-proline + NAD ⇌ 3-Hydroxy-L-1-pyrroline-5-carboxylate + NADH + 2 H+ | cytosol | 1.5.1.2 | acij:JS278_00711 or cii:CIMIT_01315 | -
rxn30398_c: L-hydroxyproline dehydrogenase (NADP) | NADP + trans-4-Hydroxy-L-proline ⇌ NADPH + 2 H+ + 3-Hydroxy-L-1-pyrroline-5-carboxylate | cytosol | 1.5.1.2 | acij:JS278_00711 or cii:CIMIT_01315 | -
rxn38142_c: 4-Guanidinobutanamide amidohydrolase | 4-Guanidinobutanamide + H2O → 4-Guanidinobutanoate + NH3 | cytosol | 3.5.1.4 | cgv:CGLAU_07870 or vei:Veis_0353 or vig:BKP57_16340 or lagg:B0E33_10030 | -
rxn20638_c: Putrescine:oxygen oxidoreductase (deaminating) | H2O + O2 + Putrescine → 4-Aminobutanal + NH3 + H2O2 | cytosol | 1.4.3.10, 1.4.3.22 | cstr:CBE89_10300 | -
rxn02090_c: Creatinine iminohydrolase | Creatinine + H2O + H+ ⇌ N-Methylhydantoin + NH3 | cytosol | 3.5.4.1, 3.5.4.21 | sfa:Sfla_2548 | -
rxn02281_c: N-Methylimidazolidine-2,4-dione amidohydrolase (ATP-hydrolysing) | N-Methylhydantoin + 2 H2O + ATP → N-Carbamoylsarcosine + ADP + Phosphate + 2 H+ | cytosol | 3.5.2.14 | car:cauri_0638 or car:cauri_0637 | -
rxn00002_c: Urea-1-carboxylate amidohydrolase | Allophanate + H2O + 3 H+ → 2 CO2 + 2 NH3 | cytosol | 3.5.1.54 | ndp:E2C04_14660 | -